iML1515_NMN_GAPN_anaerobic (SystemsBioinformatics/CatProductsAnalysis): Pyruvate metabolism
Organism: Escherichia coli str. K-12 substr. MG1655
10 reactions and 37 genes.
The model file names no subsystems; reactions are grouped by the subsystem or pathway that their identifiers have in BiGG, VMH, KEGG or MetaCyc, so a group may be only a fragment of its pathway.

- Acetate + ATP + CoA → Acetyl-CoA + AMP + Diphosphate in the cytosol. Acetyl-CoA synthetase (EC 6.2.1.1), encoded by acs. Rhea 23179, 23178; KEGG R00235; MetaNetX MNXR95413.
- Acetaldehyde + CoA + NAD+ ⇌ Acetyl-CoA + H+ + NADH in the cytosol. Acetaldehyde dehydrogenase (acetylating) (EC 1.2.1.10), encoded by mhpF or adhE. Rhea 23290, 23291; KEGG R00228; MetaNetX MNXR95210.
- Acetyl-CoA + Phosphate ⇌ Acetyl phosphate + CoA in the cytosol. Phosphotransacetylase (EC 2.3.1.8), encoded by pta or eutD. Rhea 19521, 19523; KEGG R00230; MetaNetX MNXR103319.
- Acetate + ATP ⇌ Acetyl phosphate + ADP in the cytosol. Acetate kinase (EC 2.7.2.15, 2.7.2.1), encoded by ackA or purT or tdcD. Rhea 11354, 11355; KEGG R00315; MetaNetX MNXR95269.
- Ethanol + NAD+ ⇌ Acetaldehyde + H+ + NADH in the cytosol. Alcohol dehydrogenase (ethanol) (EC 1.1.1.71, 1.1.1.1), encoded by adhE or adhP. Rhea 25292, 25290; KEGG R00754; MetaNetX MNXR95725.
- H+ + Oxaloacetate → CO2 + Pyruvate in the cytosol. Oxaloacetate decarboxylase (EC 4.1.1.3, 1.1.1.38, 1.1.1.40), encoded by eda. Rhea 15641, 15642; KEGG R00217; MetaNetX MNXR102097.
- CoA + Pyruvate → Acetyl-CoA + Formate in the cytosol. Pyruvate formate lyase (EC 2.3.1.54), encoded by (pflA and pflB) or (pflA and tdcE) or (pflD and pflC) or ((pflA and pflB) and grcA). Rhea 11847, 11845; KEGG R00212; MetaNetX MNXR102514.
- Formate + H+ → CO2 + Hydrogen in the cytosol. Formate-hydrogen lyase, encoded by (fdhF and (hyfI and hyfG and hyfE and hyfB and hyfC and hyfF and hyfJ and hyfH and hyfD and hyfA)) or (fdhF and (hycD and hycC and hycB and hycF and hycE and hycG)). Rhea 27611, 27610; MetaNetX MNXR99594. Closed in the default model.
- D-Lactate + NAD+ ⇌ H+ + NADH + Pyruvate in the cytosol. D-lactate dehydrogenase (EC 1.1.1.28), encoded by ldhA. Rhea 16370, 16371; KEGG R00704; MetaNetX MNXR101037. Closed in the default model.
- CoA + 2 Flavodoxin semi oxidized + Pyruvate → Acetyl-CoA + CO2 + 2 Flavodoxin reduced + H+ in the cytosol. Pyruvate synthase, encoded by (ydbK and fldA) or (ydbK and fldB). MetaNetX MNXR103064.